# Lipoic acid metabolism - Paenibacillus sp. FSL P4-0081
KEGG pathway paen00785
Organism: Paenibacillus sp. FSL P4-0081 (Prokaryotes > Bacteria > Bacilli > Paenibacillus)
Projected from a reference pathway through KEGG orthologs, so not all of it need apply to this organism.
Class: Metabolism > Metabolism of cofactors and vitamins

Pyruvate oxidation, pyruvate => acetyl-CoA (module M00307, complete in this genome)
1. Pyruvate + Thiamin diphosphate => 2-(alpha-Hydroxyethyl)thiamine diphosphate. Pyruvate + Thiamin diphosphate <=> 2-(alpha-Hydroxyethyl)thiamine diphosphate + CO2 (R00014, EC 1.2.4.1). Catalysed by pyruvate dehydrogenase E1 component subunit alpha: P40081_20560; pyruvate dehydrogenase E1 component subunit beta: P40081_20555.
2. 2-(alpha-Hydroxyethyl)thiamine diphosphate + Enzyme N6-(lipoyl)lysine <=> [Dihydrolipoyllysine-residue acetyltransferase] S-acetyldihydrolipoyllysine + Thiamin diphosphate (R03270, EC 1.2.4.1). Catalysed by pyruvate dehydrogenase E1 component subunit alpha: P40081_20560; pyruvate dehydrogenase E1 component subunit beta: P40081_20555.
3. [Dihydrolipoyllysine-residue acetyltransferase] S-acetyldihydrolipoyllysine => Acetyl-CoA + Enzyme N6-(dihydrolipoyl)lysine. Acetyl-CoA + Enzyme N6-(dihydrolipoyl)lysine <=> CoA + [Dihydrolipoyllysine-residue acetyltransferase] S-acetyldihydrolipoyllysine (R02569, EC 2.3.1.12). Catalysed by pyruvate dehydrogenase E2 component (dihydrolipoyllysine-residue acetyltransferase): P40081_20550.
  Alternative to steps 1-3: Pyruvate => Acetyl-CoA. Pyruvate + CoA + NAD+ <=> Acetyl-CoA + CO2 + NADH + H+ (R00209, EC 1.2.1.104). Catalysed by pyruvate dehydrogenase E1 component subunit alpha: P40081_20560; pyruvate dehydrogenase E1 component subunit beta: P40081_20555; dihydrolipoyl dehydrogenase: P40081_24380, P40081_20545; pyruvate dehydrogenase E2 component (dihydrolipoyllysine-residue acetyltransferase): P40081_20550. Alternatively: 2 Reduced ferredoxin + Acetyl-CoA + CO2 + 2 H+ <=> 2 Oxidized ferredoxin + Pyruvate + CoA (R01196, EC 1.2.7.1). Catalysed by pyruvate ferredoxin oxidoreductase alpha subunit: P40081_21025; pyruvate ferredoxin oxidoreductase gamma subunit: P40081_21030.
4. Enzyme N6-(dihydrolipoyl)lysine <=> Enzyme N6-(lipoyl)lysine. Enzyme N6-(dihydrolipoyl)lysine + NAD+ <=> Enzyme N6-(lipoyl)lysine + NADH + H+ (R07618, EC 1.8.1.4). Catalysed by dihydrolipoyl dehydrogenase: P40081_24380, P40081_20545.

Lipoic acid biosynthesis, plants and bacteria, octanoyl-ACP => dihydrolipoyl-E2/H (module M00881, complete in this genome)
1. Octanoyl-[acp] => [Lipoyl-carrier protein E2]-N6-octanoyl-L-lysine. Octanoyl-[acp] + Lipoyl-carrier protein E2 <=> [Lipoyl-carrier protein E2]-N6-octanoyl-L-lysine + Acyl-carrier protein (R12427, EC 2.3.1.181). Catalysed by lipoyl(octanoyl) transferase: P40081_24360.
2. [Lipoyl-carrier protein E2]-N6-octanoyl-L-lysine => Enzyme N6-(dihydrolipoyl)lysine. [Lipoyl-carrier protein E2]-N6-octanoyl-L-lysine + [Fe-S] cluster scaffold protein carrying a [4Fe-4S]2+ cluster + 2 S-Adenosyl-L-methionine + 2 Reduced [2Fe-2S] ferredoxin + 8 H+ <=> Enzyme N6-(dihydrolipoyl)lysine + [Fe-S] cluster scaffold protein + 2 Hydrogen sulfide + 4 Fe2+ + 2 L-Methionine + 2 5'-Deoxyadenosine + 2 Oxidized [2Fe-2S] ferredoxin (R12423, EC 2.8.1.8). Catalysed by lipoyl synthase: P40081_31860.
3. From the substrate of step 1: Octanoyl-[acp] => [Glycine cleavage system H]-N6-octanoyl-L-lysine. Octanoyl-[acp] + Glycine cleavage system H <=> [Glycine cleavage system H]-N6-octanoyl-L-lysine + Acyl-carrier protein (R12428, EC 2.3.1.181). Catalysed by lipoyl(octanoyl) transferase: P40081_24360.
4. [Glycine cleavage system H]-N6-octanoyl-L-lysine => Dihydrolipoylprotein. [Glycine cleavage system H]-N6-octanoyl-L-lysine + [Fe-S] cluster scaffold protein carrying a [4Fe-4S]2+ cluster + 2 S-Adenosyl-L-methionine + 2 Reduced [2Fe-2S] ferredoxin + 8 H+ <=> Dihydrolipoylprotein + [Fe-S] cluster scaffold protein + 2 Hydrogen sulfide + 4 Fe2+ + 2 L-Methionine + 2 5'-Deoxyadenosine + 2 Oxidized [2Fe-2S] ferredoxin (R12424, EC 2.8.1.8). Catalysed by lipoyl synthase: P40081_31860.

Glycine cleavage system (module M00621, complete in this genome)
1. Glycine + Lipoylprotein <=> [Protein]-S8-aminomethyldihydrolipoyllysine + CO2 (R03425, EC 1.4.4.2). Catalysed by glycine cleavage system P protein (glycine dehydrogenase) subunit 1: P40081_34585; glycine cleavage system P protein (glycine dehydrogenase) subunit 2: P40081_34590.
2. [Protein]-S8-aminomethyldihydrolipoyllysine + Tetrahydrofolate <=> Dihydrolipoylprotein + 5,10-Methylenetetrahydrofolate + Ammonia (R04125, EC 2.1.2.10). Catalysed by glycine cleavage system T protein (aminomethyltransferase): P40081_34580.
3. Dihydrolipoylprotein <=> Lipoylprotein. Dihydrolipoylprotein + NAD+ <=> Lipoylprotein + NADH + H+ (R03815, EC 1.8.1.4). Catalysed by dihydrolipoyl dehydrogenase: P40081_24380, P40081_20545.
4. From the substrate of step 2: Glycine + Tetrahydrofolate => Ammonia + 5,10-Methylenetetrahydrofolate. Glycine + Tetrahydrofolate + NAD+ <=> 5,10-Methylenetetrahydrofolate + Ammonia + CO2 + NADH + H+ (R01221, EC 1.4.1.27). Catalysed by glycine cleavage system P protein (glycine dehydrogenase) subunit 1: P40081_34585; glycine cleavage system P protein (glycine dehydrogenase) subunit 2: P40081_34590; dihydrolipoyl dehydrogenase: P40081_24380, P40081_20545; glycine cleavage system T protein (aminomethyltransferase): P40081_34580; glycine cleavage system H protein: P40081_34575.

Further reactions
  Dihydrolipoylprotein => Enzyme N6-(dihydrolipoyl)lysine. Dihydrolipoylprotein + Lipoyl-carrier protein E2 <=> Glycine cleavage system H + Enzyme N6-(dihydrolipoyl)lysine (R12432, EC 2.3.1.204). Catalysed by lipoyl-[GcvH]:protein N-lipoyltransferase: P40081_03230.
  Links Enzyme N6-(dihydrolipoyl)lysine + 2-Methylpropanoyl-CoA and [Dihydrolipoyllysine-residue (2-methylpropanoyl)transferase] S-(2-methylpropanoyl)dihydrolipoyllysine. 2-Methylpropanoyl-CoA + Enzyme N6-(dihydrolipoyl)lysine <=> CoA + [Dihydrolipoyllysine-residue (2-methylpropanoyl)transferase] S-(2-methylpropanoyl)dihydrolipoyllysine (R02662, EC 2.3.1.168). Catalysed by 2-oxoisovalerate dehydrogenase E2 component (dihydrolipoyl transacylase): P40081_24365.
  Links Enzyme N6-(dihydrolipoyl)lysine + (S)-2-Methylbutanoyl-CoA and [Dihydrolipoyllysine-residue (2-methylpropanoyl)transferase] S-(2-methylbutanoyl)dihydrolipoyllysine. (S)-2-Methylbutanoyl-CoA + Enzyme N6-(dihydrolipoyl)lysine <=> CoA + [Dihydrolipoyllysine-residue (2-methylpropanoyl)transferase] S-(2-methylbutanoyl)dihydrolipoyllysine (R03174, EC 2.3.1.168). Catalysed by 2-oxoisovalerate dehydrogenase E2 component (dihydrolipoyl transacylase): P40081_24365.
  Links Enzyme N6-(dihydrolipoyl)lysine + 3-Methylbutanoyl-CoA and [Dihydrolipoyllysine-residue (2-methylpropanoyl)transferase] S-(3-methylbutanoyl)dihydrolipoyllysine. 3-Methylbutanoyl-CoA + Enzyme N6-(dihydrolipoyl)lysine <=> CoA + [Dihydrolipoyllysine-residue (2-methylpropanoyl)transferase] S-(3-methylbutanoyl)dihydrolipoyllysine (R04097, EC 2.3.1.168). Catalysed by 2-oxoisovalerate dehydrogenase E2 component (dihydrolipoyl transacylase): P40081_24365.
  2-Oxoglutarate + Thiamin diphosphate => 3-Carboxy-1-hydroxypropyl-ThPP. 2-Oxoglutarate + Thiamin diphosphate <=> 3-Carboxy-1-hydroxypropyl-ThPP + CO2 (R00621, EC 1.2.4.2). Catalysed by 2-oxoglutarate dehydrogenase E1 component: P40081_02320.
  3-Carboxy-1-hydroxypropyl-ThPP + Enzyme N6-(lipoyl)lysine <=> [Dihydrolipoyllysine-residue succinyltransferase] S-succinyldihydrolipoyllysine + Thiamin diphosphate (R03316, EC 1.2.4.2). Catalysed by 2-oxoglutarate dehydrogenase E1 component: P40081_02320.
  Links Thiamin diphosphate + 3-Methyl-2-oxobutanoic acid and 2-Methyl-1-hydroxypropyl-ThPP. 3-Methyl-2-oxobutanoic acid + Thiamin diphosphate <=> 2-Methyl-1-hydroxypropyl-ThPP + CO2 (R07599, EC 1.2.4.4). Catalysed by 2-oxoisovalerate dehydrogenase E1 component subunit alpha: P40081_24375; 2-oxoisovalerate dehydrogenase E1 component subunit beta: P40081_24370.
  Links 2-Methyl-1-hydroxypropyl-ThPP + Enzyme N6-(lipoyl)lysine and Thiamin diphosphate + [Dihydrolipoyllysine-residue (2-methylpropanoyl)transferase] S-(2-methylpropanoyl)dihydrolipoyllysine. 2-Methyl-1-hydroxypropyl-ThPP + Enzyme N6-(lipoyl)lysine <=> [Dihydrolipoyllysine-residue (2-methylpropanoyl)transferase] S-(2-methylpropanoyl)dihydrolipoyllysine + Thiamin diphosphate (R07600, EC 1.2.4.4). Catalysed by 2-oxoisovalerate dehydrogenase E1 component subunit alpha: P40081_24375; 2-oxoisovalerate dehydrogenase E1 component subunit beta: P40081_24370.
  Links Thiamin diphosphate + 4-Methyl-2-oxopentanoate and 3-Methyl-1-hydroxybutyl-ThPP. 4-Methyl-2-oxopentanoate + Thiamin diphosphate <=> 3-Methyl-1-hydroxybutyl-ThPP + CO2 (R07601, EC 1.2.4.4). Catalysed by 2-oxoisovalerate dehydrogenase E1 component subunit alpha: P40081_24375; 2-oxoisovalerate dehydrogenase E1 component subunit beta: P40081_24370.
  Links 3-Methyl-1-hydroxybutyl-ThPP + Enzyme N6-(lipoyl)lysine and Thiamin diphosphate + [Dihydrolipoyllysine-residue (2-methylpropanoyl)transferase] S-(3-methylbutanoyl)dihydrolipoyllysine. 3-Methyl-1-hydroxybutyl-ThPP + Enzyme N6-(lipoyl)lysine <=> [Dihydrolipoyllysine-residue (2-methylpropanoyl)transferase] S-(3-methylbutanoyl)dihydrolipoyllysine + Thiamin diphosphate (R07602, EC 1.2.4.4). Catalysed by 2-oxoisovalerate dehydrogenase E1 component subunit alpha: P40081_24375; 2-oxoisovalerate dehydrogenase E1 component subunit beta: P40081_24370.
  Links Thiamin diphosphate + (S)-3-Methyl-2-oxopentanoic acid and 2-Methyl-1-hydroxybutyl-ThPP. (S)-3-Methyl-2-oxopentanoic acid + Thiamin diphosphate <=> 2-Methyl-1-hydroxybutyl-ThPP + CO2 (R07603, EC 1.2.4.4). Catalysed by 2-oxoisovalerate dehydrogenase E1 component subunit alpha: P40081_24375; 2-oxoisovalerate dehydrogenase E1 component subunit beta: P40081_24370.
  Links 2-Methyl-1-hydroxybutyl-ThPP + Enzyme N6-(lipoyl)lysine and Thiamin diphosphate + [Dihydrolipoyllysine-residue (2-methylpropanoyl)transferase] S-(2-methylbutanoyl)dihydrolipoyllysine. 2-Methyl-1-hydroxybutyl-ThPP + Enzyme N6-(lipoyl)lysine <=> [Dihydrolipoyllysine-residue (2-methylpropanoyl)transferase] S-(2-methylbutanoyl)dihydrolipoyllysine + Thiamin diphosphate (R07604, EC 1.2.4.4). Catalysed by 2-oxoisovalerate dehydrogenase E1 component subunit alpha: P40081_24375; 2-oxoisovalerate dehydrogenase E1 component subunit beta: P40081_24370.
  [Dihydrolipoyllysine-residue succinyltransferase] S-glutaryldihydrolipoyllysine => Enzyme N6-(dihydrolipoyl)lysine + Glutaryl-CoA. Glutaryl-CoA + Enzyme N6-(dihydrolipoyl)lysine <=> CoA + [Dihydrolipoyllysine-residue succinyltransferase] S-glutaryldihydrolipoyllysine (R02571, EC 2.3.1.61). Catalysed by 2-oxoglutarate dehydrogenase E2 component (dihydrolipoamide succinyltransferase): P40081_02315.
  [Dihydrolipoyllysine-residue succinyltransferase] S-succinyldihydrolipoyllysine => Succinyl-CoA + Enzyme N6-(dihydrolipoyl)lysine. Succinyl-CoA + Enzyme N6-(dihydrolipoyl)lysine <=> CoA + [Dihydrolipoyllysine-residue succinyltransferase] S-succinyldihydrolipoyllysine (R02570, EC 2.3.1.61). Catalysed by 2-oxoglutarate dehydrogenase E2 component (dihydrolipoamide succinyltransferase): P40081_02315.
  (R)-Lipoate => Lipoyl-AMP. ATP + (R)-Lipoate <=> Diphosphate + Lipoyl-AMP (R07770, EC 6.3.1.20). Catalysed by lipoate---protein ligase: P40081_07440.
  Octanoic acid => [Lipoyl-carrier protein E2]-N6-octanoyl-L-lysine. ATP + Octanoic acid + Lipoyl-carrier protein E2 <=> [Lipoyl-carrier protein E2]-N6-octanoyl-L-lysine + AMP + Diphosphate (R12429, EC 6.3.1.20). Catalysed by lipoate---protein ligase: P40081_07440.
  (R)-Lipoate => Lipoylprotein. ATP + (R)-Lipoate + Glycine cleavage system H <=> Lipoylprotein + AMP + Diphosphate (R12433, EC 6.3.1.20). Catalysed by lipoate---protein ligase: P40081_07440.
  Dihydrolipoate => Dihydrolipoyl-AMP. ATP + Dihydrolipoate <=> Dihydrolipoyl-AMP + Diphosphate (R12434). Catalysed by lipoate---protein ligase: P40081_07440.
  (R)-Lipoate => Enzyme N6-(lipoyl)lysine. ATP + (R)-Lipoate + Lipoyl-carrier protein E2 <=> Enzyme N6-(lipoyl)lysine + AMP + Diphosphate (R12449, EC 6.3.1.20). Catalysed by lipoate---protein ligase: P40081_07440.

Modules complete in this genome
  Glycine cleavage system (M00621)
  Pyruvate oxidation, pyruvate => acetyl-CoA (M00307)
  Lipoic acid biosynthesis, plants and bacteria, octanoyl-ACP => dihydrolipoyl-E2/H (M00881)
